Organism: Mus musculus
Category: Metabolic

Description
A triglyceride (TG, triacylglycerol, TAG, or triacylglyceride) is an ester derived from glycerol and three fatty acids. Triglycerides are the main constituents of body fat in humans and other animals, as well as vegetable fat. They are also present in the blood to enable the bidirectional transference of adipose fat and blood glucose from the liver, and are a major component of human skin oils (Wikipedia). De novo biosynthesis of triglycerides is also known as the phosphatidic acid pathway, and it is mainly associated with the liver and adipose tissue. All membrane-localized enzymes are coloured dark green in the image. First, dihydroxyacetone phosphate (or glycerone phosphate) from glycolysis is used by the cytosolic enzyme glycerol-3-phosphate dehydrogenase [NAD(+)] to synthesize sn-glycerol 3-phosphate. Second, the mitochondrial outer membrane enzyme glycerol-3-phosphate acyltransferase esterifies an acyl-group to the sn-1 position of sn-glycerol 3-phosphate to form 1-acyl-sn-glycerol 3-phosphate (lysophosphatidic acid or LPA). The next three steps are localized to the endoplasmic reticulum membrane. The enzyme 1-acyl-sn-glycerol-3-phosphate acyltransferase converts LPA into phosphatidic acid (1,2-diacyl-sn-glycerol 3-phosphate) by esterifying an acyl-group to the sn-2 position of the glycerol backbone. Next, magnesium-dependent phosphatidate phosphatase catalyzes the conversion of phosphatidic acid into diacylglycerol. Last, the enzyme diacylglycerol O-acyltransferase synthesizes triacylglycerol from diacylglycerol and a fatty acyl-CoA.

Reactions
1. NADH + Dihydroxyacetone phosphate + Hydrogen Ion => NAD + Glycerol 3-phosphate; catalysed by Glycerol-3-phosphate dehydrogenase [NAD(+)], cytoplasmic (Gpd1)
2. Heneicosanoyl-CoA + Glycerol 3-phosphate => Coenzyme A + LPA(21:0/0:0); catalysed by Glycerol-3-phosphate acyltransferase 1, mitochondrial (Gpam)
3. Transport: LPA(21:0/0:0) [Mitochondrial Outer Membrane] => LPA(21:0/0:0) [Endoplasmic Reticulum Membrane]
4. Anteisotridecanoyl-CoA + LPA(21:0/0:0) => Coenzyme A + PA(21:0/a-13:0); catalysed by 1-acyl-sn-glycerol-3-phosphate acyltransferase beta (Agpat2)
5. Water + PA(21:0/a-13:0) => DG(21:0/a-13:0/0:0) + Phosphate; catalysed by Phosphatidate phosphatase LPIN1 (Lpin1)
6. DG(21:0/a-13:0/0:0) + Isoeicosanoyl-CoA => TG(21:0/a-13:0/i-20:0) + Coenzyme A; catalysed by Diacylglycerol O-acyltransferase 1 (Dgat1)

Linked pathways
Glycolysis via Dihydroxyacetone phosphate

Proteins
Diacylglycerol O-acyltransferase 1 (Dgat1, Q9Z2A7); Glycerol-3-phosphate acyltransferase 1, mitochondrial (Gpam, Q61586); Phosphatidate phosphatase LPIN1 (Lpin1, Q91ZP3); 1-acyl-sn-glycerol-3-phosphate acyltransferase beta (Agpat2, Q8K3K7); Glycerol-3-phosphate dehydrogenase [NAD(+)], cytoplasmic (Gpd1, P13707)

Metabolites
Anteisotridecanoyl-CoA; Coenzyme A; DG(21:0/a-13:0/0:0); Dihydroxyacetone phosphate; Glycerol 3-phosphate; Heneicosanoyl-CoA; Hydrogen Ion; Isoeicosanoyl-CoA; LPA(21:0/0:0); NAD; NADH; PA(21:0/a-13:0); Phosphate; TG(21:0/a-13:0/i-20:0); Water

Pathway: De Novo Triacylglycerol Biosynthesis TG(21:0/a-13:0/i-20:0) (SMP0102308, PW103348)